One subsystem of BC07_57 (blhansen/GEM_method_review), a genome-scale metabolic model of an organism or community that the file does not name: 5 reactions and 6 genes.
The model file names no subsystems; reactions are grouped by the subsystem or pathway that their identifiers have in BiGG, VMH, KEGG or MetaCyc, so a group may be only a fragment of its pathway.

1. ribose-5-phosphate isomerase, EC 5.3.1.6
   alpha-D-ribofuranose 5-phosphate <=> D-ribulose 5-phosphate(2-)  (cytoplasm)
   Genes: HGNC:10297

2. ribulose 5-phosphate 3-epimerase, EC 5.1.3.1
   D-ribulose 5-phosphate(2-) <=> D-xylulose 5-phosphate(2-)  (cytoplasm)
   Genes: HGNC:10293

3. transketolase, EC 2.2.1.1
   alpha-D-ribofuranose 5-phosphate + D-xylulose 5-phosphate(2-) <=> glyceraldehyde 3-phosphate(2-) + sedoheptulose 7-phosphate(2-)  (cytoplasm)
   Genes: HGNC:11834 or HGNC:11835 or HGNC:25313

4. transketolase, EC 2.2.1.1
   D-erythrose 4-phosphate(2-) + D-xylulose 5-phosphate(2-) <=> D-fructose 6-phosphate(2-) + glyceraldehyde 3-phosphate(2-)  (cytoplasm)
   Genes: HGNC:11834 or HGNC:11835 or HGNC:25313

5. 2-Deoxy-D-ribose 1-phosphate 1,5-phosphomutase Pentose phosphate pathway EC:5.4.2.7
   2-deoxy-D-ribofuranose 1-phosphate(2-) <=> 2-deoxy-D-ribose 5-phosphate(2-)  (cytoplasm)
   Genes: HGNC:8906

Genes: HGNC:10293, HGNC:10297, HGNC:11834, HGNC:11835, HGNC:25313, HGNC:8906

Subsystem: Pentose phosphate pathway